# One carbon pool by folate - Rhodococcus sp. W8901
KEGG pathway rhwq00670
Organism: Rhodococcus sp. W8901 (Prokaryotes > Bacteria > Actinomycetota > Rhodococcus)
The steps and any description are KEGG's general ones. This genome's genes are matched to them by orthology.
Only part of this genome's gene assignments is listed here.
Class: Metabolism > Metabolism of cofactors and vitamins

## Reactions
5-Methyltetrahydrofolate <=> Tetrahydrofolate. 5-Methyltetrahydrofolate + L-Homocysteine <=> Tetrahydrofolate + L-Methionine (R00946, EC 2.1.1.13). Catalysed by 5-methyltetrahydrofolate--homocysteine methyltransferase: metH (HUN07_13020).
Tetrahydrofolate <=> 5,10-Methylenetetrahydrofolate. [Protein]-S8-aminomethyldihydrolipoyllysine + Tetrahydrofolate <=> Dihydrolipoylprotein + 5,10-Methylenetetrahydrofolate + Ammonia (R04125, EC 2.1.2.10). Catalysed by glycine cleavage system T protein (aminomethyltransferase): gcvT (HUN07_16450).
5,10-Methylenetetrahydrofolate => 5-Methyltetrahydrofolate. 5-Methyltetrahydrofolate + NAD+ <=> 5,10-Methylenetetrahydrofolate + NADH + H+ (R07168, EC 1.5.1.54). Catalysed by methylenetetrahydrofolate reductase (NADH): metF (HUN07_16230).
5,10-Methenyltetrahydrofolate => Folinic acid. Folinic acid <=> 5,10-Methenyltetrahydrofolate + H2O (R02300, EC 2.1.2.10). Catalysed by glycine cleavage system T protein (aminomethyltransferase): gcvT.
10-Formyltetrahydrofolate => Tetrahydrofolate. 10-Formyltetrahydrofolate + H2O <=> Formate + Tetrahydrofolate (R00944, EC 3.5.1.10). Catalysed by formyltetrahydrofolate deformylase: purU (HUN07_21695).
10-Formyltetrahydrofolate <=> Tetrahydrofolate. 10-Formyltetrahydrofolate + 1-(5'-Phosphoribosyl)-5-amino-4-imidazolecarboxamide <=> Tetrahydrofolate + 1-(5'-Phosphoribosyl)-5-formamido-4-imidazolecarboxamide (R04560, EC 2.1.2.3). Catalysed by phosphoribosylaminoimidazolecarboxamide formyltransferase / IMP cyclohydrolase: purH (HUN07_07050).

## Other genes on the map
lpdA (HUN07_21965): dihydrolipoyl dehydrogenase [K00382; EC 1.8.1.4]
gcvH (HUN07_14435): glycine cleavage system H protein [K02437]
